Glycolysis / Gluconeogenesis in Lactobacillus helveticus CAUH18
Subsystem of EMBL GEMs Lactobacillus helveticus CAUH18, a genome-scale metabolic model of Lactobacillus helveticus CAUH18. It holds 19 reactions and 25 genes.
The model file names no subsystems; reactions are grouped by the subsystem or pathway that their identifiers have in BiGG, VMH, KEGG or MetaCyc, so a group may be only a fragment of its pathway.

1. Enolase, EC 4.2.1.11
   D-Glycerate 2-phosphate ⇌ H2O + Phosphoenolpyruvate  (cytosol)
   Genes: WP_014562791.1 or WP_014563773.1

2. Pyruvate kinase, EC 2.7.1.40
   ADP + H+ + Phosphoenolpyruvate → ATP + Pyruvate  (cytosol)
   Genes: WP_023062110.1

3. L-lactate dehydrogenase, EC 1.1.1.27
   L-Lactate + NAD+ ⇌ H+ + NADH + Pyruvate  (cytosol)
   Genes: WP_054607188.1

4. Glucose-1-phosphatase, EC 3.1.3.10
   D-Glucose 1-phosphate + H2O → D-Glucose + Phosphate  (periplasm)

5. Phosphoglycerate mutase, EC 5.4.2.12
   D-Glycerate 2-phosphate ⇌ 3-Phospho-D-glycerate  (cytosol)
   Genes: WP_012211710.1 or WP_014563020.1 or WP_014563563.1 or WP_014564079.1 or WP_041809307.1

6. Phosphoglycerate kinase, EC 2.7.2.3
   3-Phospho-D-glycerate + ATP ⇌ 3-Phospho-D-glyceroyl phosphate + ADP  (cytosol)
   Genes: AADV52_RS05080

7. Glyceraldehyde-3-phosphate dehydrogenase, EC 1.2.1.59
   Glyceraldehyde 3-phosphate + NAD+ + Phosphate ⇌ 3-Phospho-D-glyceroyl phosphate + H+ + NADH  (cytosol)
   Genes: WP_014563923.1

8. Fructose 6-phosphate aldolase, EC 4.1.2
   D-Fructose 6-phosphate ⇌ Dihydroxyacetone + Glyceraldehyde 3-phosphate  (cytosol)

9. Fructose-bisphosphate aldolase, EC 4.1.2.13
   D-Fructose 1,6-bisphosphate ⇌ Dihydroxyacetone phosphate + Glyceraldehyde 3-phosphate  (cytosol)
   Genes: WP_012212177.1

10. Triose-phosphate isomerase, EC 5.3.1.1
   Dihydroxyacetone phosphate ⇌ Glyceraldehyde 3-phosphate  (cytosol)
   Genes: AADV52_RS05080 or WP_023061659.1

11. Glucose-6-phosphate phosphatase, EC 3.1.3.9
   D-Glucose 6-phosphate + H2O → D-Glucose + Phosphate  (cytosol)
   Genes: WP_014564010.1 or WP_054607130.1

12. Hexokinase (D-glucose:ATP), EC 2.7.1.2
   ATP + D-Glucose → ADP + D-Glucose 6-phosphate + H+  (cytosol)
   Genes: WP_023061178.1

13. Glucose-6-phosphate isomerase, EC 5.3.1.9
   D-Glucose 6-phosphate ⇌ D-Fructose 6-phosphate  (cytosol)
   Genes: WP_014563885.1

14. Phosphofructokinase, EC 2.7.1.11
   ATP + D-Fructose 6-phosphate → ADP + D-Fructose 1,6-bisphosphate + H+  (cytosol)
   Genes: pfkA

15. 1,4-alpha-glucan branching enzyme (glycogen -> bglycogen), EC 2.4.1.18
   Glycogen → Branching glycogen  (cytosol)
   Genes: WP_023061834.1

16. Glycogen debranching enzyme (bglycogen -> glycogen), EC 2.4.1.18
   Branching glycogen → Glycogen  (cytosol)

17. Glycogen phosphorylase
   Glycogen + Phosphate → D-Glucose 1-phosphate  (cytosol)
   Genes: WP_023061834.1 or WP_054607483.1

18. Glucose-1-phosphate adenylyltransferase, EC 2.7.7.27
   ATP + D-Glucose 1-phosphate + H+ → ADPglucose + Diphosphate  (cytosol)
   Genes: WP_014564181.1 or WP_023061833.1 or WP_042754268.1

19. Glycogen synthase (ADPGlc), EC 2.4.1.21
   ADPglucose → ADP + Glycogen + H+  (cytosol)
   Genes: WP_014564069.1 or glgA

Genes: WP_014562791.1, WP_014563773.1, WP_012212177.1, WP_014564010.1, WP_054607130.1, WP_014563923.1, WP_023061834.1, WP_054607483.1, WP_014564069.1, glgA, WP_014564181.1, WP_023061833.1, WP_042754268.1, WP_023061178.1, WP_054607188.1, pfkA, WP_014563885.1, AADV52_RS05080, WP_012211710.1, WP_014563020.1, WP_014563563.1, WP_014564079.1, WP_041809307.1, WP_023062110.1, WP_023061659.1